Transport, Mitochondrial in Saccharomyces cerevisiae S288C
Subsystem of Results_151012_ethanol_0.25_iMM904_NADcorrected_1127_FTHFLm_g_m_n_c (tlawrence3/Tasmanian-Devil), a genome-scale metabolic model of Saccharomyces cerevisiae S288C. It holds 69 reactions and 8 genes.
The model file names no subsystems; reactions are grouped by the subsystem or pathway that their identifiers have in BiGG, VMH, KEGG or MetaCyc, so a group may be only a fragment of its pathway.

1. 2 Dehydro 3 deoxy D arabino heptonate7 phohsphate mitochondrial transport via diffusion (R_2DDA7Ptm)
   2 Dehydro 3 deoxy D arabino heptonate 7 phosphate [cytosol] <-> 2 Dehydro 3 deoxy D arabino heptonate 7 phosphate [mitochondrion]

2. 2 Dehydropantoate mitochondrial transport (R_2DHPtm)
   2_Dehydropantoate [cytosol] <-> 2_Dehydropantoate [mitochondrion]

3. 2 Methylbutanal transport  mitochondrial (R_2MBALDtm)
   2_methylbutyraldehyde [cytosol] <-> 2_methylbutyraldehyde [mitochondrion]

4. 2 methyl 1 butanol transport  mitochondrial (R_2MBTOHtm)
   2 methyl 1 butanol [cytosol] <-> 2 methyl 1 butanol [mitochondrion]

5. 2 methylpropanal transport  mitochondrial (R_2MPPALtm)
   2_methylpropanal [cytosol] <-> 2_methylpropanal [mitochondrion]

6. 2obut transporter  mitochondrial (R_2OBUTtm)
   2_Oxobutanoate [cytosol] <-> 2_Oxobutanoate [mitochondrion]

7. 2 oxoadipate transport out of mitochondria via diffusion (R_2OXOADPtim)
   2_Oxoadipate [mitochondrion] -> 2_Oxoadipate [cytosol]

8. 2 phenylethanol reversible transport  mitochondrial (R_2PHETOHtm)
   2_phenylethanol [mitochondrion] <-> 2_phenylethanol [cytosol]

9. 3  4 hydroxyphenyl pyruvate mitochondrial transport via proton symport (R_34HPPt2m)
   3 4 Hydroxyphenyl pyruvate [cytosol] <-> 3 4 Hydroxyphenyl pyruvate [mitochondrion]

10. 2 Isopropylmalate transport  diffusion  mitochondrial (R_3C3HMPtm)
   3 Carboxy 3 hydroxy 4 methylpentanoate [cytosol] <-> 3 Carboxy 3 hydroxy 4 methylpentanoate [mitochondrion]

11. 3 Hexaprenyl 4 5 dihydroxybenzoate transport  mitochondrial (R_3DH5HPBtm)
   3 Hexaprenyl 4 5 dihydroxybenzoate [cytosol] <-> 3 Hexaprenyl 4 5 dihydroxybenzoate [mitochondrion]

12. 3 methylbutanal transport  mitochondrial (R_3MBALDtm)
   3_Methylbutanal [cytosol] <-> 3_Methylbutanal [mitochondrion]

13. 3 methyl 2 oxobutanoate transport  diffusion  mitochondrial (R_3MOBtm)
   3 Methyl 2 oxobutanoate [cytosol] <-> 3 Methyl 2 oxobutanoate [mitochondrion]

14. 3 Methyl 2 oxopentanoate transport  diffusion  mitochondrial (R_3MOPtm)
   S 3 Methyl 2 oxopentanoate [cytosol] <-> S 3 Methyl 2 oxopentanoate [mitochondrion]

15. 3 Octaprenyl 4 hydroxybenzoate mitochondrial transport (R_3OPHB_5tm)
   3 Hexaprenyl 4 hydroxybenzoate [cytosol] <-> 3 Hexaprenyl 4 hydroxybenzoate [mitochondrion]

16. 4 Aminobenzoate mitochondrial transport via diffusion (R_4ABZtm)
   4_Aminobenzoate [cytosol] <-> 4_Aminobenzoate [mitochondrion]

17. 4 Hydroxybenzoate mitochondrial transport (R_4HBZtm)
   4_Hydroxybenzoate [cytosol] <-> 4_Hydroxybenzoate [mitochondrion]

18. Acetaldehyde mitochondrial diffusion (R_ACALDtm)
   Acetaldehyde [mitochondrion] <-> Acetaldehyde [cytosol]

19. O acetylcarnintine transport into mitochondria via diffusion (R_ACRNtm)
   O_Acetylcarnitine [cytosol] -> O_Acetylcarnitine [mitochondrion]

20. Acetate transport  mitochondrial (R_ACtm)
   Acetate [cytosol] <-> Acetate [mitochondrion]

21. S adenosyl L homocysteine reversible transport  mitochondrial (R_AHCYStm)
   S Adenosyl L homocysteine [cytosol] <-> S Adenosyl L homocysteine [mitochondrion]

22. Alanine transport from mitochondia to cytoplasm (R_ALAtmi)
   L_Alanine [mitochondrion] -> L_Alanine [cytosol]

23. Aspartate mitochondrial transport via proton symport (R_ASPt2m)
   L_Aspartate [cytosol] <-> L_Aspartate [mitochondrion]

24. Citrate transport  mitochondrial (R_CITtbm)
   Citrate [cytosol] + Phosphoenolpyruvate [mitochondrion] <-> Citrate [mitochondrion] + Phosphoenolpyruvate [cytosol]
   Genes: CTP1

25. Citrate transport  mitochondrial (R_CITtam)
   Citrate [cytosol] + L_Malate [mitochondrion] <-> Citrate [mitochondrion] + L_Malate [cytosol]
   Genes: CTP1

26. Citrate transport  mitochondrial (R_CITtcm)
   Citrate [cytosol] + Isocitrate [mitochondrion] <-> Citrate [mitochondrion] + Isocitrate [cytosol]
   Genes: CTP1

27. Malate transport  mitochondrial (R_MALtm)
   L_Malate [cytosol] <-> L_Malate [mitochondrion]
   Genes: DIC1

28. CO2 transport  diffusion   mitochondrial (R_CO2tm)
   CO2 [cytosol] <-> CO2 [mitochondrion]

29. CoA transporter  mitochondrial   irreversible (R_COAtim)
   Coenzyme_A [cytosol] -> Coenzyme_A [mitochondrion]
   Genes: LEU5

30. Carnithine acetylcarnithine carrier  mitochondrial (R_CRNCARtm)
   O_Acetylcarnitine [cytosol] + L_Carnitine [mitochondrion] -> O_Acetylcarnitine [mitochondrion] + L_Carnitine [cytosol]
   Genes: CRC1

31. L carnitine transport out of mitochondria via diffusion (R_CRNtim)
   L_Carnitine [mitochondrion] -> L_Carnitine [cytosol]

32. Dihydroxyacetone phosphate transport  mitochondrial (R_DHAPtm)
   Dihydroxyacetone_phosphate [mitochondrion] -> Dihydroxyacetone_phosphate [cytosol]

33. Dhnpt mitochondrial transport (R_DHNPTtm), EC 5.1.99.
   Dihydroneopterin [cytosol] <-> Dihydroneopterin [mitochondrion]

34. Dihydropteroate mitochondrial transport via diffusion (R_DHPTtm)
   Dihydropteroate [cytosol] <-> Dihydropteroate [mitochondrion]

35. D lactate transport  mitochondrial (R_D_LACtm)
   D_Lactate [cytosol] <-> D_Lactate [mitochondrion]

36. D lactatepyruvate antiport  mitochondrial (R_D_LACt2m)
   D_Lactate [cytosol] + Pyruvate [mitochondrion] <-> D_Lactate [mitochondrion] + Pyruvate [cytosol]

37. Pyruvate mitochondrial transport via proton symport (R_PYRt2m)
   Pyruvate [cytosol] <-> Pyruvate [mitochondrion]

38. D erythrose 4 phosphate mtiochondrial transport via diffusion (R_E4Ptm)
   D Erythrose 4 phosphate [cytosol] <-> D Erythrose 4 phosphate [mitochondrion]

39. Ethanol transport to mitochondria  diffusion (R_ETOHtm)
   Ethanol [cytosol] <-> Ethanol [mitochondrion]

40. Formate mitochondrial transport (R_FORtm)
   Formate [mitochondrion] -> Formate [cytosol]

41. Glycoaldehyde mitochondrial transport (R_GCALDtm)
   Glycolaldehyde [cytosol] <-> Glycolaldehyde [mitochondrion]

42. L glutamate transport into mitochondria via hydroxide ion antiport (R_GLUt5m)
   L_Glutamate [cytosol] -> L_Glutamate [mitochondrion]

43. Glutamate transport  uniporter   mitochondrial (R_GLUt7m)
   L_Glutamate [cytosol] -> L_Glutamate [mitochondrion]
   Genes: AGC1

44. Glycerol 3 phosphate shuttle (R_GLYC3Ptm)
   Glycerol 3 phosphate [cytosol] -> Glycerol 3 phosphate [mitochondrion]

45. Glycine mitochondrial transport via proton symport (R_GLYt2m)
   Glycine [cytosol] <-> Glycine [mitochondrion]

46. Hydroxymethylglutaryl CoA reversible mitochondrial transport (R_HMGCOAtm)
   Hydroxymethylglutaryl_CoA [cytosol] <-> Hydroxymethylglutaryl_CoA [mitochondrion]

47. Isoamyl alcohol transport  mitochondrial (R_IAMOHtm)
   Isoamyl_alcohol [cytosol] <-> Isoamyl_alcohol [mitochondrion]

48. Isobutyl alcohol transport  mitochondrial (R_IBUTOHtm)
   isobutyl_alcohol [cytosol] <-> isobutyl_alcohol [mitochondrion]

49. Indole 3 acetaldehyde mitochondrial transport via diffusion (R_ID3ACALDtm)
   Indole 3 acetaldehyde [cytosol] <-> Indole 3 acetaldehyde [mitochondrion]

50. Isoleucine transport from mitochondria to cytosol (R_ILEtmi)
   L_Isoleucine [mitochondrion] -> L_Isoleucine [cytosol]

51. Tryptophol transport  mitochondrial (R_IND3ETHtm)
   Indole 3 ethanol [cytosol] <-> Indole 3 ethanol [mitochondrion]

52. Isopentenyl diphosphate transport  mitochondrial (R_IPDPtm)
   Isopentenyl_diphosphate [cytosol] <-> Isopentenyl_diphosphate [mitochondrion]

53. Oxaloacetate transport  mitochondrial (R_OAAt2m)
   Oxaloacetate [cytosol] <-> Oxaloacetate [mitochondrion]
   Genes: OAC1

54. Ornithine mitochondrial transport via proton antiport (R_ORNt3m)
   Ornithine [mitochondrion] <-> Ornithine [cytosol]
   Genes: ORT1

55. Phenylacetaldehyde transport  mitochondrial (R_PACALDtm)
   Phenylacetaldehyde [cytosol] <-> Phenylacetaldehyde [mitochondrion]

56. Panthetheine 4  phosphate reversible mitochondrial transport (R_PAN4Ptm)
   Pantetheine 4 phosphate [cytosol] <-> Pantetheine 4 phosphate [mitochondrion]

57. Pantothenate mitochondrial transport (R_PANTtm)
   R Pantoate [cytosol] <-> R Pantoate [mitochondrion]

58. Adenosine 3  5  bisphosphate mitochondrial transport (R_PAPtm)
   Adenosine 3 5 bisphosphate [cytosol] <-> Adenosine 3 5 bisphosphate [mitochondrion]

59. Phosphatidate reversible transport  mitochondrial  yeast specific (R_PAtm_SC)
   Phosphatidate yeast specific [cytosol] <-> Phosphatidate yeast specific [mitochondrion]

60. All trans Pentaprenyl diphosphate transport  mitochondrial (R_PENDPtm)
   all trans Pentaprenyl diphosphate [cytosol] <-> all trans Pentaprenyl diphosphate [mitochondrion]

61. Phosphatidylethanolamine mitochondrial transport  yeast specific (R_PEtm_SC)
   phosphatidylethanolamine yeast specific [cytosol] <-> phosphatidylethanolamine yeast specific [mitochondrion]

62. L proline transport  mitochondrial (R_PROtm)
   L_Proline [cytosol] <-> L_Proline [mitochondrion]

63. Phosphatidylserine mitochondrial  transport  yeast specific (R_PStm_SC)
   phosphatidylserine yeast specific [cytosol] <-> phosphatidylserine yeast specific [mitochondrion]

64. Serine mitochondrial transport via proton symport (R_SERt2m)
   L_Serine [cytosol] <-> L_Serine [mitochondrion]

65. Succinate transport  mitochondrial (R_SUCCtm)
   Succinate [cytosol] -> Succinate [mitochondrion]
   Genes: DIC1

66. Succinate fumarate transport  mitochondrial (R_SUCFUMtm)
   Fumarate [mitochondrion] + Succinate [cytosol] -> Fumarate [cytosol] + Succinate [mitochondrion]
   Genes: SFC1 or DIC1

67. Threonine mitochondrial transport via proton symport (R_THRt2m)
   L_Threonine [cytosol] <-> L_Threonine [mitochondrion]

68. Tyrosine mitochondrial transport via proton symport (R_TYRt2m)
   L_Tyrosine [cytosol] <-> L_Tyrosine [mitochondrion]

69. Valine reversible mitochondrial transport via proton symport (R_VALt2m)
   L_Valine [cytosol] <-> L_Valine [mitochondrion]

Genes: CTP1, LEU5, CRC1, AGC1, DIC1, OAC1, ORT1, SFC1